One subsystem of AGORA2 Streptococcus sanguinis SK353, a genome-scale metabolic model of Streptococcus sanguinis SK353, version 2.01: 105 reactions and 5 genes.

1. 10-methyl-undecanoyl-ACPmalonyl-[acyl-carrier-protein] C-acyltransferase (decarboxylating), EC 2.3.1.41
   10-methyl-undecanoyl-ACP + H+ + Malonyl-[acyl-carrier protein] → 12-methyl-3-oxo-tridecanoyl-ACP + acyl carrier protein + CO2  (cytosol)
   Genes: HMPREF9388_RS10970 and HMPREF9388_RS10995

2. 12-methyl-3-oxo-tridecanoyl-ACPNADP+ oxidoreductase, EC 1.1.1.100
   12-methyl-3-oxo-tridecanoyl-ACP + H+ + NADPH ⇌ 12-methyl-3-hydroxy-tridecanoyl-ACP + NADP+  (cytosol)
   Genes: HMPREF9388_RS10975

3. 12-methyl-tridecanoyl-ACPmalonyl-[acyl-carrier-protein] C-acyltransferase (decarboxylating), EC 2.3.1.41
   12-methyl-tridecanoyl-ACP + H+ + Malonyl-[acyl-carrier protein] → 14-methyl-3-oxo-pentadecanoyl-ACP + acyl carrier protein + CO2  (cytosol)
   Genes: HMPREF9388_RS10995 and HMPREF9388_RS10970

4. 14-methyl-3-oxo-pentadecanoyl-ACPNADP+ oxidoreductase, EC 1.1.1.100
   14-methyl-3-oxo-pentadecanoyl-ACP + H+ + NADPH ⇌ 14-methyl-3-hydroxy-pentadecanoyl-ACP + NADP+  (cytosol)
   Genes: HMPREF9388_RS10975

5. 2-methylpropionyl-ACPmalonyl-[acyl-carrier-protein] C-acyltransferase (decarboxylating), EC 2.3.1.41
   2-methylpropionyl-ACP,isobutyryl-ACP + H+ + Malonyl-[acyl-carrier protein] → 4-methyl-3-oxo-pentanoyl-ACP + acyl carrier protein + CO2  (cytosol)
   Genes: HMPREF9388_RS10995 and HMPREF9388_RS10970

6. 4-methyl-3-oxo-pentanoyl-ACPNADP+ oxidoreductase, EC 1.1.1.100
   4-methyl-3-oxo-pentanoyl-ACP + H+ + NADPH ⇌ 4-methyl-3-hydroxy-pentanoyl-ACP + NADP+  (cytosol)
   Genes: HMPREF9388_RS10975

7. 3-methylbutanoyl-ACPmalonyl-[acyl-carrier-protein] C-acyltransferase (decarboxylating), EC 2.3.1.41
   3-methylbutanoyl-ACP,isovaleryl-ACP + H+ + Malonyl-[acyl-carrier protein] → 5-methyl-3-oxo-hexanoyl-ACP + acyl carrier protein + CO2  (cytosol)
   Genes: HMPREF9388_RS10995 and HMPREF9388_RS10970

8. 5-methyl-3-oxo-hexanoyl-ACPNADP+ oxidoreductase, EC 1.1.1.100
   5-methyl-3-oxo-hexanoyl-ACP + H+ + NADPH ⇌ 5-methyl-3-hydroxy-hexanoyl-ACP + NADP+  (cytosol)
   Genes: HMPREF9388_RS10975

9. 5-methyl-3-hydroxy-hexanoyl-ACP hydro-lyase, EC 4.2.1.59
   5-methyl-3-hydroxy-hexanoyl-ACP → 5-methyl-trans-hex-2-enoyl-ACP + H2O  (cytosol)

10. 5mthex2eACP[c][e]:nad[c]P+ oxidoreductase (A-specific), EC 1.3.1.10
   5-methyl-trans-hex-2-enoyl-ACP + H+ + NADPH → 5-methyl-hexanoyl-ACP + NADP+  (cytosol)

11. 5-methyl-hexanoyl-ACPmalonyl-[acyl-carrier-protein] C-acyltransferase (decarboxylating), EC 2.3.1.41
   5-methyl-hexanoyl-ACP + H+ + Malonyl-[acyl-carrier protein] → 7-methyl-3-oxo-octanoyl-ACP + acyl carrier protein + CO2  (cytosol)
   Genes: HMPREF9388_RS10995 and HMPREF9388_RS10970

12. 7-methyl-3-oxo-octanoyl-ACPNADP+ oxidoreductase, EC 1.1.1.100
   7-methyl-3-oxo-octanoyl-ACP + H+ + NADPH ⇌ 7-methyl-3-hydroxy-octanoyl-ACP + NADP+  (cytosol)
   Genes: HMPREF9388_RS10975

13. 7-methyl-3-hydroxy-octanoyl-ACP hydro-lyase, EC 4.2.1.59
   7-methyl-3-hydroxy-octanoyl-ACP → 7-methyl-trans-oct-2-enoyl-ACP + H2O  (cytosol)

14. 7mtoct2eACP[c][e]:nad[c]P+ oxidoreductase (A-specific), EC 1.3.1.10
   7-methyl-trans-oct-2-enoyl-ACP + H+ + NADPH → 7-methyl-octanoyl-ACP + NADP+  (cytosol)

15. 7-methyl-octanoyl-ACPmalonyl-[acyl-carrier-protein] C-acyltransferase (decarboxylating), EC 2.3.1.41
   7-methyl-octanoyl-ACP + H+ + Malonyl-[acyl-carrier protein] → 9-methyl-3-oxo-decanoyl-ACP + acyl carrier protein + CO2  (cytosol)
   Genes: HMPREF9388_RS10970 and HMPREF9388_RS10995

16. 9-methyl-3-oxo-decanoyl-ACPNADP+ oxidoreductase, EC 1.1.1.100
   9-methyl-3-oxo-decanoyl-ACP + H+ + NADPH ⇌ 9-methyl-3-hydroxy-decanoyl-ACP + NADP+  (cytosol)
   Genes: HMPREF9388_RS10975

17. 9-methyl-3-hydroxy-decanoyl-ACP hydro-lyase, EC 4.2.1.59
   9-methyl-3-hydroxy-decanoyl-ACP → 9-methyl-trans-dec-2-enoyl-ACP + H2O  (cytosol)

18. 9-methyl-trans-dec-2-enoyl-ACPNAD+ oxidoreductase (A-specific), EC 1.3.1.9
   9-methyl-trans-dec-2-enoyl-ACP + H+ + NADH → 9-methyl-decanoyl-ACP + NAD+  (cytosol)

19. 9-methyl-decanoyl-ACPmalonyl-[acyl-carrier-protein] C-acyltransferase (decarboxylating), EC 2.3.1.41
   9-methyl-decanoyl-ACP + H+ + Malonyl-[acyl-carrier protein] → 11-methyl-3-oxo-dodecanoyl-ACP + acyl carrier protein + CO2  (cytosol)
   Genes: HMPREF9388_RS10995 and HMPREF9388_RS10970

20. 11-methyl-3-oxo-dodecanoyl-ACPNADP+ oxidoreductase, EC 1.1.1.100
   11-methyl-3-oxo-dodecanoyl-ACP + H+ + NADPH ⇌ 11-methyl-3-hydroxy-dodecanoyl-ACP + NADP+  (cytosol)
   Genes: HMPREF9388_RS10975

21. 11-methyl-3-hydroxy-dodecanoyl-ACP hydro-lyase, EC 4.2.1.59
   11-methyl-3-hydroxy-dodecanoyl-ACP → 11-methyl-trans-dodec-2-enoyl-ACP + H2O  (cytosol)

22. 11-methyl-trans-dodec-2-enoyl-ACPNAD+ oxidoreductase (A-specific), EC 1.3.1.9
   11-methyl-trans-dodec-2-enoyl-ACP + H+ + NADH → 11-methyl-dodecanoyl-ACP + NAD+  (cytosol)

23. 11-methyl-dodecanoyl-ACPmalonyl-[acyl-carrier-protein] C-acyltransferase (decarboxylating), EC 2.3.1.41
   11-methyl-dodecanoyl-ACP + H+ + Malonyl-[acyl-carrier protein] → 13-methyl-3-oxo-tetra-decanoyl-ACP + acyl carrier protein + CO2  (cytosol)
   Genes: HMPREF9388_RS10970 and HMPREF9388_RS10995

24. 13-methyl-3-oxo-tetra-decanoyl-ACPNADP+ oxidoreductase, EC 1.1.1.100
   13-methyl-3-oxo-tetra-decanoyl-ACP + H+ + NADPH ⇌ 13-methyl-3-hydroxy-tetra-decanoyl-ACP + NADP+  (cytosol)
   Genes: HMPREF9388_RS10975

25. 13-methyl-3-hydroxy-tetra-decanoyl-ACP hydro-lyase, EC 4.2.1.59
   13-methyl-3-hydroxy-tetra-decanoyl-ACP → 13-methyl-trans-tetra-dec-2-enoyl-ACP + H2O  (cytosol)

26. 13-methyl-trans-tetra-dec-2-enoyl-ACPNAD+ oxidoreductase (A-specific), EC 1.3.1.9
   13-methyl-trans-tetra-dec-2-enoyl-ACP + H+ + NADH → 13-methyl-tetra-decanoyl-ACP + NAD+  (cytosol)

27. 13-methyl-tetra-decanoyl-ACPmalonyl-[acyl-carrier-protein] C-acyltransferase (decarboxylating), EC 2.3.1.41
   13-methyl-tetra-decanoyl-ACP + H+ + Malonyl-[acyl-carrier protein] → 15-methyl-3-oxo-hexa-decanoyl-ACP + acyl carrier protein + CO2  (cytosol)
   Genes: HMPREF9388_RS10995 and HMPREF9388_RS10970

28. 15-methyl-3-oxo-hexa-decanoyl-ACPNADP+ oxidoreductase, EC 1.1.1.100
   15-methyl-3-oxo-hexa-decanoyl-ACP + H+ + NADPH ⇌ 15-methyl-3-hydroxy-hexa-decanoyl-ACP + NADP+  (cytosol)
   Genes: HMPREF9388_RS10975

29. 15-methyl-3-hydroxy-hexa-decanoyl-ACP hydro-lyase, EC 4.2.1.59
   15-methyl-3-hydroxy-hexa-decanoyl-ACP → 15-methyl-trans-hexa-dec-2-enoyl-ACP + H2O  (cytosol)

30. 15-methyl-trans-hexa-dec-2-enoyl-ACPNAD+ oxidoreductase (A-specific), EC 1.3.1.9
   15-methyl-trans-hexa-dec-2-enoyl-ACP + H+ + NADH → 15-methyl-hexa-decanoyl-ACP + NAD+  (cytosol)

31. 4-methyl-3-oxo-hexanoyl-ACPmalonyl-[acyl-carrier-protein] C-acyltransferase (decarboxylating), EC 2.3.1.41
   2-methylbutanoyl-ACP,2-methylbutyryl-ACP + H+ + Malonyl-[acyl-carrier protein] → 4-methyl-3-oxo-hexanoyl-ACP + acyl carrier protein + CO2  (cytosol)
   Genes: HMPREF9388_RS10995 and HMPREF9388_RS10970

32. 4-methyl-3-oxo-hexanoyl-ACPNADP+ oxidoreductase, EC 1.1.1.100
   4-methyl-3-oxo-hexanoyl-ACP + H+ + NADPH ⇌ 4-methyl-3-hydroxy-hexanoyl-ACP + NADP+  (cytosol)
   Genes: HMPREF9388_RS10975

33. 4-methyl-3-hydroxy-hexanoyl-ACP hydro-lyase, EC 4.2.1.59
   4-methyl-3-hydroxy-hexanoyl-ACP → 4-methyl-trans-hex-2-enoyl-ACP + H2O  (cytosol)

34. 4mthex2eACP[c][e]:nad[c]P+ oxidoreductase (A-specific), EC 1.3.1.10
   4-methyl-trans-hex-2-enoyl-ACP + H+ + NADPH → 4-methyl-hexanoyl-ACP + NADP+  (cytosol)

35. 4-methyl-hexanoyl-ACPmalonyl-[acyl-carrier-protein] C-acyltransferase (decarboxylating), EC 2.3.1.41
   4-methyl-hexanoyl-ACP + H+ + Malonyl-[acyl-carrier protein] → 6-methyl-3-oxo-octanoyl-ACP + acyl carrier protein + CO2  (cytosol)
   Genes: HMPREF9388_RS10970 and HMPREF9388_RS10995

36. 6-methyl-3-oxo-octanoyl-ACPNADP+ oxidoreductase, EC 1.1.1.100
   6-methyl-3-oxo-octanoyl-ACP + H+ + NADPH ⇌ 6-methyl-3-hydroxy-octanoyl-ACP + NADP+  (cytosol)
   Genes: HMPREF9388_RS10975

37. 6-methyl-3-hydroxy-octanoyl-ACP hydro-lyase, EC 4.2.1.59
   6-methyl-3-hydroxy-octanoyl-ACP → 6-methyl-trans-oct-2-enoyl-ACP + H2O  (cytosol)

38. 6-methyl-trans-oct-2-enoyl-ACPNAD+ oxidoreductase (A-specific), EC 1.3.1.9
   6-methyl-trans-oct-2-enoyl-ACP + H+ + NADH → 6-methyl-octanoyl-ACP + NAD+  (cytosol)

39. 6-methyl-octanoyl-ACPmalonyl-[acyl-carrier-protein] C-acyltransferase (decarboxylating), EC 2.3.1.41
   6-methyl-octanoyl-ACP + H+ + Malonyl-[acyl-carrier protein] → 8-methyl-3-oxo-decanoyl-ACP + acyl carrier protein + CO2  (cytosol)
   Genes: HMPREF9388_RS10970 and HMPREF9388_RS10995

40. 8-methyl-3-oxo-decanoyl-ACPNADP+ oxidoreductase, EC 1.1.1.100
   8-methyl-3-oxo-decanoyl-ACP + H+ + NADPH ⇌ 8-methyl-3-hydroxy-decanoyl-ACP + NADP+  (cytosol)
   Genes: HMPREF9388_RS10975

41. 8-methyl-3-hydroxy-decanoyl-ACP hydro-lyase, EC 4.2.1.59
   8-methyl-3-hydroxy-decanoyl-ACP → 8-methyl-trans-dec-2-enoyl-ACP + H2O  (cytosol)

42. 8-methyl-trans-dec-2-enoyl-ACPNAD+ oxidoreductase (A-specific), EC 1.3.1.9
   8-methyl-trans-dec-2-enoyl-ACP + H+ + NADH → 8-methyl-decanoyl-ACP + NAD+  (cytosol)

43. 8-methyl-decanoyl-ACPmalonyl-[acyl-carrier-protein] C-acyltransferase (decarboxylating), EC 2.3.1.41
   8-methyl-decanoyl-ACP + H+ + Malonyl-[acyl-carrier protein] → 10-methyl-3-oxo-dodecanoyl-ACP + acyl carrier protein + CO2  (cytosol)
   Genes: HMPREF9388_RS10970 and HMPREF9388_RS10995

44. 10-methyl-3-oxo-dodecanoyl-ACPNADP+ oxidoreductase, EC 1.1.1.100
   10-methyl-3-oxo-dodecanoyl-ACP + H+ + NADPH ⇌ 10-methyl-3-hydroxy-dodecanoyl-ACP + NADP+  (cytosol)
   Genes: HMPREF9388_RS10975

45. 10-methyl-3-hydroxy-dodecanoyl-ACP hydro-lyase, EC 4.2.1.59
   10-methyl-3-hydroxy-dodecanoyl-ACP → 10-methyl-trans-dodec-2-enoyl-ACP + H2O  (cytosol)

46. 10mtddec2eACP[c][e]:nad[c]P+ oxidoreductase (A-specific), EC 1.3.1.10
   10-methyl-trans-dodec-2-enoyl-ACP + H+ + NADPH → 10-methyl-dodecanoyl-ACP + NADP+  (cytosol)

47. 10-methyl-dodecanoyl-ACPmalonyl-[acyl-carrier-protein] C-acyltransferase (decarboxylating), EC 2.3.1.41
   10-methyl-dodecanoyl-ACP + H+ + Malonyl-[acyl-carrier protein] → 12-methyl-3-oxo-tetra-decanoyl-ACP + acyl carrier protein + CO2  (cytosol)
   Genes: HMPREF9388_RS10995 and HMPREF9388_RS10970

48. 12-methyl-3-oxo-tetra-decanoyl-ACPNADP+ oxidoreductase, EC 1.1.1.100
   12-methyl-3-oxo-tetra-decanoyl-ACP + H+ + NADPH ⇌ 12-methyl-3-hydroxy-tetra-decanoyl-ACP + NADP+  (cytosol)
   Genes: HMPREF9388_RS10975

49. 12-methyl-3-hydroxy-tetra-decanoyl-ACP hydro-lyase, EC 4.2.1.59
   12-methyl-3-hydroxy-tetra-decanoyl-ACP → 12-methyl-trans-tetra-dec-2-enoyl-ACP + H2O  (cytosol)

50. 12-methyl-trans-tetra-dec-2-enoyl-ACPNAD+ oxidoreductase (A-specific), EC 1.3.1.9
   12-methyl-trans-tetra-dec-2-enoyl-ACP + H+ + NADH → 12-methyl-tetra-decanoyl-ACP + NAD+  (cytosol)

51. 12-methyl-tetra-decanoyl-ACPmalonyl-[acyl-carrier-protein] C-acyltransferase (decarboxylating), EC 2.3.1.41
   12-methyl-tetra-decanoyl-ACP + H+ + Malonyl-[acyl-carrier protein] → 14-methyl-3-oxo-hexa-decanoyl-ACP + acyl carrier protein + CO2  (cytosol)
   Genes: HMPREF9388_RS10995 and HMPREF9388_RS10970

52. 14-methyl-3-oxo-hexa-decanoyl-ACPNADP+ oxidoreductase, EC 1.1.1.100
   14-methyl-3-oxo-hexa-decanoyl-ACP + H+ + NADPH ⇌ 14-methyl-3-hydroxy-hexa-decanoyl-ACP + NADP+  (cytosol)
   Genes: HMPREF9388_RS10975

53. 14-methyl-3-hydroxy-hexa-decanoyl-ACP hydro-lyase, EC 4.2.1.59
   14-methyl-3-hydroxy-hexa-decanoyl-ACP → 14-methyl-trans-hexa-dec-2-enoyl-ACP + H2O  (cytosol)

54. 14mtpalm2eACP[c][e]:nad[c]P+ oxidoreductase (A-specific), EC 1.3.1.10
   14-methyl-trans-hexa-dec-2-enoyl-ACP + H+ + NADPH → 14-methyl-hexa-decanoyl-ACP + NADP+  (cytosol)

55. 4-methyl-pentanoyl-ACPmalonyl-[acyl-carrier-protein] C-acyltransferase (decarboxylating), EC 2.3.1.41
   4-methyl-pentanoyl-ACP + H+ + Malonyl-[acyl-carrier protein] → 6-methyl-3-oxo-heptanoyl-ACP + acyl carrier protein + CO2  (cytosol)
   Genes: HMPREF9388_RS10970 and HMPREF9388_RS10995

56. 6-methyl-3-oxo-heptanoyl-ACPNADP+ oxidoreductase, EC 1.1.1.100
   6-methyl-3-oxo-heptanoyl-ACP + H+ + NADPH ⇌ 6-methyl-3-hydroxy-heptanoyl-ACP + NADP+  (cytosol)
   Genes: HMPREF9388_RS10975

57. 6-methyl-heptanoyl-ACPmalonyl-[acyl-carrier-protein] C-acyltransferase (decarboxylating), EC 2.3.1.41
   6-methyl-heptanoyl-ACP + H+ + Malonyl-[acyl-carrier protein] → 8-methyl-3-oxo-nonanoyl-ACP + acyl carrier protein + CO2  (cytosol)
   Genes: HMPREF9388_RS10970 and HMPREF9388_RS10995

58. 8-methyl-3-oxo-nonanoyl-ACPNADP+ oxidoreductase, EC 1.1.1.100
   8-methyl-3-oxo-nonanoyl-ACP + H+ + NADPH ⇌ 8-methyl-3-hydroxy-nonanoyl-ACP + NADP+  (cytosol)
   Genes: HMPREF9388_RS10975

59. 8-methyl-nonanoyl-ACPmalonyl-[acyl-carrier-protein] C-acyltransferase (decarboxylating), EC 2.3.1.41
   8-methyl-nonanoyl-ACP + H+ + Malonyl-[acyl-carrier protein] → 10-methyl-3-oxo-undecanoyl-ACP + acyl carrier protein + CO2  (cytosol)
   Genes: HMPREF9388_RS10995 and HMPREF9388_RS10970

60. 10-methyl-3-oxo-undecanoyl-ACPNADP+ oxidoreductase, EC 1.1.1.100
   10-methyl-3-oxo-undecanoyl-ACP + H+ + NADPH ⇌ 10-methyl-3-hydroxy-undecanoyl-ACP + NADP+  (cytosol)
   Genes: HMPREF9388_RS10975

61. 3-hydroxyacyl-CoA dehydratase (3-hydroxybutanoyl-CoA), EC 4.2.1.17
   (S)-3-hydroxybutanoyl-CoA(4-) ⇌ crotonoyl-CoA(4-) + H2O  (cytosol)
   Genes: WP_002893616.1

62. 3-hydroxyacyl-CoA dehydratase (3-hydroxyisobutyryl-CoA), EC 4.2.1.17
   2-Methylprop-2-enoyl-CoA + H2O → (S)-3-Hydroxyisobutyryl-CoA  (cytosol)
   Genes: WP_002893616.1

63. 3-hydroxyacyl-CoA dehydratase (3-hydroxyoctanoyl-CoA), EC 4.2.1.17
   (S)-3-Hydroxyoctanoyl-CoA ⇌ H2O + trans-Oct-2-enoyl-CoA  (cytosol)
   Genes: WP_002893616.1

64. acyl-CoA dehydrogenase (octanoyl-CoA), reversed, EC 1.3.8.7, 1.3.8.8
   H+ + NADH + trans-Oct-2-enoyl-CoA → NAD+ + Octanoyl-CoA (n-C8:0CoA)  (cytosol)
   Genes: HMPREF9388_RS10935

65. 3-hydroxyacyl-CoA dehydratase (3-hydroxydecanoyl-CoA), EC 4.2.1.17
   (S)-3-Hydroxydecanoyl-CoA ⇌ trans-Dec-2-enoyl-CoA + H2O  (cytosol)
   Genes: WP_002893616.1

66. acyl-CoA dehydrogenase (decanoyl-CoA), reversed, EC 1.3.8.7, 1.3.8.8
   trans-Dec-2-enoyl-CoA + H+ + NADH → Decanoyl-CoA (n-C10:0CoA) + NAD+  (cytosol)
   Genes: HMPREF9388_RS10935

67. 3-hydroxyacyl-CoA dehydratase (3-hydroxydodecanoyl-CoA), EC 4.2.1.17
   (S)-3-Hydroxydodecanoyl-CoA ⇌ trans-Dodec-2-enoyl-CoA + H2O  (cytosol)
   Genes: WP_002893616.1

68. acyl-CoA dehydrogenase (dodecanoyl-CoA), reversed, EC 1.3.8.7, 1.3.8.8
   trans-Dodec-2-enoyl-CoA + H+ + NADH → Dodecanoyl-CoA (n-C12:0CoA) + NAD+  (cytosol)
   Genes: HMPREF9388_RS10935

69. 3-hydroxyacyl-CoA dehydratase (3-hydroxytetradecanoyl-CoA), EC 4.2.1.17
   (S)-3-Hydroxytetradecanoyl-CoA ⇌ H2O + trans-Tetradec-2-enoyl-CoA  (cytosol)
   Genes: WP_002893616.1

70. acyl-CoA dehydrogenase (tetradecanoyl-CoA), reversed, EC 1.3.8.7, 1.3.8.8
   H+ + NADH + trans-Tetradec-2-enoyl-CoA → NAD+ + Tetradecanoyl-CoA (n-C14:0CoA)  (cytosol)
   Genes: HMPREF9388_RS10935

71. 3-hydroxyacyl-CoA dehydratase (3-hydroxyhexadecanoyl-CoA), EC 4.2.1.17
   (S)-3-Hydroxyhexadecanoyl-CoA ⇌ H2O + trans-Hexadec-2-enoyl-CoA  (cytosol)
   Genes: WP_002893616.1

72. acyl-CoA dehydrogenase (hexadecanoyl-CoA), irreversible, EC 1.3.8.7, 1.3.8.8
   H+ + trans-Hexadec-2-enoyl-CoA + NADH → NAD+ + Palmitoyl-CoA (n-C16:0CoA)  (cytosol)
   Genes: HMPREF9388_RS10935

73. 2-Methylprop-2-enoyl-CoA (2-Methylbut-2-enoyl-CoA), EC 4.2.1.17
   2-methylcrotonoyl-CoA(4-) + H2O ⇌ (2S,3S)-3-hydroxy-2-methylbutanoyl-CoA(4-)  (cytosol)
   Genes: WP_002893616.1

74. beta-ketoacyl-ACP synthase, EC 2.3.1.41
   Acetyl-ACP + H+ + Malonyl-[acyl-carrier protein] → acyl carrier protein + Acetoacetyl-ACP + CO2  (cytosol)
   Genes: HMPREF9388_RS10995 and HMPREF9388_RS10970

75. 3-oxoacyl-[acyl-carrier-protein] reductase (n-C4:0), EC 1.1.1.100
   Acetoacetyl-ACP + H+ + NADPH ⇌ (3R)-3-Hydroxyacyl-[acyl-carrier protein] + NADP+  (cytosol)
   Genes: HMPREF9388_RS10975

76. 3-hydroxyacyl-[acyl-carrier-protein] dehydratase (n-C4:0), EC 4.2.1.59
   (3R)-3-Hydroxyacyl-[acyl-carrier protein] → But-2-enoyl-[acyl-carrier protein] + H2O  (cytosol)

77. enoyl-[acyl-carrier-protein] reductase (NADH) (n-C4:0), EC 1.3.1.9
   But-2-enoyl-[acyl-carrier protein] + H+ + NADH → Butyryl-ACP (n-C4:0ACP) + NAD+  (cytosol)

78. 3-oxoacyl-[acyl-carrier-protein] synthase (n-C6:0), EC 2.3.1.41
   Butyryl-ACP (n-C4:0ACP) + H+ + Malonyl-[acyl-carrier protein] → 3-Oxohexanoyl-[acyl-carrier protein] + acyl carrier protein + CO2  (cytosol)
   Genes: HMPREF9388_RS10995 and HMPREF9388_RS10970

79. 3-oxoacyl-[acyl-carrier-protein] reductase (n-C6:0), EC 1.1.1.100
   3-Oxohexanoyl-[acyl-carrier protein] + H+ + NADPH ⇌ (R)-3-Hydroxyhexanoyl-[acyl-carrier protein] + NADP+  (cytosol)
   Genes: HMPREF9388_RS10975

80. 3-hydroxyacyl-[acyl-carrier-protein] dehydratase (n-C6:0), EC 4.2.1.59
   (R)-3-Hydroxyhexanoyl-[acyl-carrier protein] → H2O + trans-Hex-2-enoyl-[acyl-carrier protein]  (cytosol)

81. enoyl-[acyl-carrier-protein] reductase (NADH) (n-C6:0), EC 1.3.1.9
   H+ + NADH + trans-Hex-2-enoyl-[acyl-carrier protein] → Hexanoyl-ACP (n-C6:0ACP) + NAD+  (cytosol)

82. 3-oxoacyl-[acyl-carrier-protein] synthase (n-C8:0), EC 2.3.1.41
   H+ + Hexanoyl-ACP (n-C6:0ACP) + Malonyl-[acyl-carrier protein] → 3-Oxooctanoyl-[acyl-carrier protein] + acyl carrier protein + CO2  (cytosol)
   Genes: HMPREF9388_RS10995 and HMPREF9388_RS10970

83. 3-oxoacyl-[acyl-carrier-protein] reductase (n-C8:0), EC 1.1.1.100
   3-Oxooctanoyl-[acyl-carrier protein] + H+ + NADPH ⇌ (R)-3-Hydroxyoctanoyl-[acyl-carrier protein] + NADP+  (cytosol)
   Genes: HMPREF9388_RS10975

84. 3-hydroxyacyl-[acyl-carrier-protein] dehydratase (n-C8:0), EC 4.2.1.59
   (R)-3-Hydroxyoctanoyl-[acyl-carrier protein] → H2O + trans-Oct-2-enoyl-[acyl-carrier protein]  (cytosol)

85. enoyl-[acyl-carrier-protein] reductase (NADH) (n-C8:0), EC 1.3.1.9
   H+ + NADH + trans-Oct-2-enoyl-[acyl-carrier protein] → NAD+ + Octanoyl-ACP (n-C8:0ACP)  (cytosol)

86. 3-oxoacyl-[acyl-carrier-protein] synthase (n-C10:0), EC 2.3.1.41
   H+ + Malonyl-[acyl-carrier protein] + Octanoyl-ACP (n-C8:0ACP) → 3-Oxodecanoyl-[acyl-carrier protein] + acyl carrier protein + CO2  (cytosol)
   Genes: HMPREF9388_RS10995 and HMPREF9388_RS10970

87. 3-oxoacyl-[acyl-carrier-protein] reductase (n-C10:0), EC 1.1.1.100
   3-Oxodecanoyl-[acyl-carrier protein] + H+ + NADPH ⇌ (R)-3-Hydroxydecanoyl-[acyl-carrier protein] + NADP+  (cytosol)
   Genes: HMPREF9388_RS10975

88. 3-hydroxyacyl-[acyl-carrier-protein] dehydratase (n-C10:0), EC 4.2.1.59
   (R)-3-Hydroxydecanoyl-[acyl-carrier protein] → H2O + trans-Dec-2-enoyl-[acyl-carrier protein]  (cytosol)

89. enoyl-[acyl-carrier-protein] reductase (NADH) (n-C10:0), EC 1.3.1.9
   H+ + NADH + trans-Dec-2-enoyl-[acyl-carrier protein] → Decanoyl-ACP (n-C10:0ACP) + NAD+  (cytosol)

90. 3-oxoacyl-[acyl-carrier-protein] synthase (n-C12:0), EC 2.3.1.41
   Decanoyl-ACP (n-C10:0ACP) + H+ + Malonyl-[acyl-carrier protein] → 3-Oxododecanoyl-[acyl-carrier protein] + acyl carrier protein + CO2  (cytosol)
   Genes: HMPREF9388_RS10995 and HMPREF9388_RS10970

91. 3-oxoacyl-[acyl-carrier-protein] reductase (n-C12:0), EC 1.1.1.100
   3-Oxododecanoyl-[acyl-carrier protein] + H+ + NADPH ⇌ (R)-3-Hydroxydodecanoyl-[acyl-carrier protein] + NADP+  (cytosol)
   Genes: HMPREF9388_RS10975

92. 3-hydroxyacyl-[acyl-carrier-protein] dehydratase (n-C12:0), EC 4.2.1.59
   (R)-3-Hydroxydodecanoyl-[acyl-carrier protein] → H2O + trans-Dodec-2-enoyl-[acyl-carrier protein]  (cytosol)

93. enoyl-[acyl-carrier-protein] reductase (NADH) (n-C12:0), EC 1.3.1.9
   H+ + NADH + trans-Dodec-2-enoyl-[acyl-carrier protein] → Dodecanoyl-ACP (n-C12:0ACP) + NAD+  (cytosol)

94. 3-oxoacyl-[acyl-carrier-protein] synthase (n-C14:0), EC 2.3.1.41
   Dodecanoyl-ACP (n-C12:0ACP) + H+ + Malonyl-[acyl-carrier protein] → 3-Oxotetradecanoyl-[acyl-carrier protein] + acyl carrier protein + CO2  (cytosol)
   Genes: HMPREF9388_RS10995 and HMPREF9388_RS10970

95. 3-oxoacyl-[acyl-carrier-protein] reductase (n-C14:0), EC 1.1.1.100
   3-Oxotetradecanoyl-[acyl-carrier protein] + H+ + NADPH ⇌ (R)-3-Hydroxytetradecanoyl-[acyl-carrier protein] + NADP+  (cytosol)
   Genes: HMPREF9388_RS10975

96. 3-hydroxyacyl-[acyl-carrier-protein] dehydratase (n-C14:0), EC 4.2.1.59
   (R)-3-Hydroxytetradecanoyl-[acyl-carrier protein] → H2O + trans-Tetradec-2-enoyl-[acyl-carrier protein]  (cytosol)

97. enoyl-[acyl-carrier-protein] reductase (NADH) (n-C14:0), EC 1.3.1.9
   H+ + NADH + trans-Tetradec-2-enoyl-[acyl-carrier protein] → Myristoyl-ACP (n-C14:0ACP) + NAD+  (cytosol)

98. 3-oxoacyl-[acyl-carrier-protein] synthase (n-C16:0), EC 2.3.1.41
   H+ + Malonyl-[acyl-carrier protein] + Myristoyl-ACP (n-C14:0ACP) → 3-Oxohexadecanoyl-[acyl-carrier protein] + acyl carrier protein + CO2  (cytosol)
   Genes: HMPREF9388_RS10995 and HMPREF9388_RS10970

99. 3-oxoacyl-[acyl-carrier-protein] reductase (n-C16:0), EC 1.1.1.100
   3-Oxohexadecanoyl-[acyl-carrier protein] + H+ + NADPH ⇌ R-3-hydroxypalmitoyl-[acyl-carrier protein] + NADP+  (cytosol)
   Genes: HMPREF9388_RS10975

100. 3-hydroxyacyl-[acyl-carrier-protein] dehydratase (n-C16:0), EC 4.2.1.59
   R-3-hydroxypalmitoyl-[acyl-carrier protein] → H2O + trans-Hexadec-2-enoyl-[acyl-carrier protein]  (cytosol)

101. enoyl-[acyl-carrier-protein] reductase (NADH) (n-C16:0), EC 1.3.1.9
   H+ + NADH + trans-Hexadec-2-enoyl-[acyl-carrier protein] → NAD+ + Palmitoyl-ACP (n-C16:0ACP)  (cytosol)

102. 3-oxoacyl-[acyl-carrier-protein] synthase (n-C18:0), EC 2.3.1.41
   H+ + Malonyl-[acyl-carrier protein] + Palmitoyl-ACP (n-C16:0ACP) → 3-Oxooctadecanoyl-[acyl-carrier protein] + acyl carrier protein + CO2  (cytosol)
   Genes: HMPREF9388_RS10995 and HMPREF9388_RS10970

103. 3-oxoacyl-[acyl-carrier-protein] reductase (n-C18:0), EC 1.1.1.100
   3-Oxooctadecanoyl-[acyl-carrier protein] + H+ + NADPH ⇌ (R)-3-Hydroxyoctadecanoyl-[acyl-carrier protein] + NADP+  (cytosol)
   Genes: HMPREF9388_RS10975

104. 3-hydroxyacyl-[acyl-carrier-protein] dehydratase (n-C18:0), EC 4.2.1.59
   (R)-3-Hydroxyoctadecanoyl-[acyl-carrier protein] → H2O + trans-octadec-2-enoyl-[acyl-carrier protein]  (cytosol)

105. enoyl-[acyl-carrier-protein] reductase (NADH) (n-C18:0), EC 1.3.1.9
   H+ + NADH + trans-octadec-2-enoyl-[acyl-carrier protein] → NAD+ + Octadecanoyl-ACP (n-C18:0ACP)  (cytosol)

Genes: HMPREF9388_RS10975, HMPREF9388_RS10995, HMPREF9388_RS10970, HMPREF9388_RS10935, WP_002893616.1

Subsystem: Fatty acid synthesis